Pathway: Lysine biosynthesis - Acinetobacter baumannii MDR-ZJ06
KEGG pathway abz00300
Organism: Acinetobacter baumannii MDR-ZJ06 (Prokaryotes > Bacteria > other Gammaproteobacteria > Acinetobacter)
Genes are placed on KEGG's reference pathway by orthology. The organism may not use every step.
Class: Metabolism > Amino acid metabolism

Lysine biosynthesis, succinyl-DAP pathway, aspartate => lysine (module M00016, complete in this genome)
1. L-Aspartate => 4-Phospho-L-aspartate. ATP + L-Aspartate <=> ADP + 4-Phospho-L-aspartate (R00480, EC 2.7.2.4). Catalysed by aspartate kinase: ABZJ_01311.
2. 4-Phospho-L-aspartate => L-Aspartate 4-semialdehyde. L-Aspartate 4-semialdehyde + Orthophosphate + NADP+ <=> 4-Phospho-L-aspartate + NADPH + H+ (R02291, EC 1.2.1.11). Catalysed by aspartate-semialdehyde dehydrogenase: asd (ABZJ_00468).
3. L-Aspartate 4-semialdehyde => (2S,4S)-4-Hydroxy-2,3,4,5-tetrahydrodipicolinate. L-Aspartate 4-semialdehyde + Pyruvate <=> (2S,4S)-4-Hydroxy-2,3,4,5-tetrahydrodipicolinate + H2O (R10147, EC 4.3.3.7). Catalysed by 4-hydroxy-tetrahydrodipicolinate synthase: ABZJ_00226, ABZJ_01010, ABZJ_03809.
4. (2S,4S)-4-Hydroxy-2,3,4,5-tetrahydrodipicolinate => 2,3,4,5-Tetrahydrodipicolinate. 2,3,4,5-Tetrahydrodipicolinate + NAD+ + H2O <=> (2S,4S)-4-Hydroxy-2,3,4,5-tetrahydrodipicolinate + NADH + H+ (R04198, EC 1.17.1.8). Catalysed by 4-hydroxy-tetrahydrodipicolinate reductase: ABZJ_03833. Alternatively: 2,3,4,5-Tetrahydrodipicolinate + NADP+ + H2O <=> (2S,4S)-4-Hydroxy-2,3,4,5-tetrahydrodipicolinate + NADPH + H+ (R04199, EC 1.17.1.8). Catalysed by 4-hydroxy-tetrahydrodipicolinate reductase: ABZJ_03833.
5. 2,3,4,5-Tetrahydrodipicolinate => N-Succinyl-2-L-amino-6-oxoheptanedioate. Succinyl-CoA + 2,3,4,5-Tetrahydrodipicolinate + H2O <=> CoA + N-Succinyl-2-L-amino-6-oxoheptanedioate (R04365, EC 2.3.1.117). Catalysed by 2,3,4,5-tetrahydropyridine-2,6-dicarboxylate N-succinyltransferase: dapD (ABZJ_02998).
6. N-Succinyl-2-L-amino-6-oxoheptanedioate <=> N-Succinyl-LL-2,6-diaminoheptanedioate. N-Succinyl-LL-2,6-diaminoheptanedioate + 2-Oxoglutarate <=> N-Succinyl-2-L-amino-6-oxoheptanedioate + L-Glutamate (R04475, EC 2.6.1.17). Catalysed by acetylornithine/N-succinyldiaminopimelate aminotransferase: ABZJ_02232; N-succinyldiaminopimelate aminotransferase: dapC (ABZJ_01672).
7. N-Succinyl-LL-2,6-diaminoheptanedioate => LL-2,6-Diaminoheptanedioate. N-Succinyl-LL-2,6-diaminoheptanedioate + H2O <=> Succinate + LL-2,6-Diaminoheptanedioate (R02734, EC 3.5.1.18). Catalysed by succinyl-diaminopimelate desuccinylase: ABZJ_03240.
8. LL-2,6-Diaminoheptanedioate <=> meso-2,6-Diaminoheptanedioate (R02735, EC 5.1.1.7). Catalysed by diaminopimelate epimerase: ABZJ_03059.
9. meso-2,6-Diaminoheptanedioate => L-Lysine. meso-2,6-Diaminoheptanedioate <=> L-Lysine + CO2 (R00451, EC 4.1.1.20). Catalysed by diaminopimelate decarboxylase: lysA (ABZJ_03060).

Further reactions
meso-2,6-Diaminoheptanedioate => UDP-N-acetylmuramoyl-L-alanyl-gamma-D-glutamyl-meso-2,6-diaminopimelate. ATP + UDP-N-acetylmuramoyl-L-alanyl-D-glutamate + meso-2,6-Diaminoheptanedioate <=> ADP + Orthophosphate + UDP-N-acetylmuramoyl-L-alanyl-gamma-D-glutamyl-meso-2,6-diaminopimelate (R02788, EC 6.3.2.13). Catalysed by UDP-N-acetylmuramoyl-L-alanyl-D-glutamate--2,6-diaminopimelate ligase: ABZJ_03585.
UDP-N-acetylmuramoyl-L-alanyl-gamma-D-glutamyl-meso-2,6-diaminopimelate => UDP-N-acetylmuramoyl-L-alanyl-D-glutamyl-6-carboxy-L-lysyl-D-alanyl-D-alanine. ATP + UDP-N-acetylmuramoyl-L-alanyl-gamma-D-glutamyl-meso-2,6-diaminopimelate + D-Alanyl-D-alanine <=> ADP + Orthophosphate + UDP-N-acetylmuramoyl-L-alanyl-D-glutamyl-6-carboxy-L-lysyl-D-alanyl-D-alanine (R04617, EC 6.3.2.10). Catalysed by UDP-N-acetylmuramoyl-tripeptide--D-alanyl-D-alanine ligase: murF (ABZJ_03584).
L-Homoserine <=> L-Aspartate 4-semialdehyde. L-Homoserine + NAD+ <=> L-Aspartate 4-semialdehyde + NADH + H+ (R01773, EC 1.1.1.3). Catalysed by homoserine dehydrogenase: ABZJ_00289, ABZJ_01911.
L-Homoserine <=> L-Aspartate 4-semialdehyde. L-Homoserine + NADP+ <=> L-Aspartate 4-semialdehyde + NADPH + H+ (R01775, EC 1.1.1.3). Catalysed by homoserine dehydrogenase: ABZJ_00289, ABZJ_01911.

Modules complete in this genome
Lysine biosynthesis, succinyl-DAP pathway, aspartate => lysine (M00016)
